One subsystem of MAG4 (Sahak212/metabolic_models), a genome-scale metabolic model of an organism or community that the file does not name: 4 reactions and 1 gene.

1. CDP-choline:1,2-diacyl-sn-glycerol cholinephosphotransferase, EC 2.7.8.2, 2.7.8.16
   CDPcholine + 1,2-Diacyl-sn-glycerol → H+ + CMP + Lecithin  (cytosol)
   Genes: contig_4_1414451_1413489
   KEGG R01321; MetaNetX MNXR106923

2. CDP-choline:1-alkyl-2-acetylglycerol cholinephosphotransferase, EC 2.7.8.2, 2.7.8.16
   CDPcholine + 1-Alkyl-2-acetyl-sn-glycerol ⇌ H+ + CMP + 2-Acetyl-1-alkyl-sn-glycero-3-phosphocholine  (cytosol)
   Genes: contig_4_1414451_1413489
   KEGG R04321; MetaNetX MNXR108810

3. CMP-N-trimethyl-2-aminoethylphosphonate:1,2-diacylglycerol cholinephosphotransferase, EC 2.7.8.2, 2.7.8.16
   1,2-Diacyl-sn-glycerol + CMP-2-trimethylaminoethylphosphonate ⇌ H+ + CMP + Diacylglyceryl-2-trimethylaminoethylphosphonate  (cytosol)
   Genes: contig_4_1414451_1413489
   KEGG R04922; MetaNetX MNXR109221

4. rxn07266, EC 2.7.8.2, 2.7.8.16
   CDPcholine + 1-Alkyl-2-acylglycerol ⇌ H+ + CMP + 1-Radyl-2-acyl-sn-glycero-3-phosphocholine  (cytosol)
   Genes: contig_4_1414451_1413489
   MetaNetX MNXR95531

Subsystem: choline biosynthesis III